RBA model of TFA model of The Consensus Genome-Scale Metabolic Model of Yeast (SchubertP/DeleteriousGenes): Reactions with no subsystem (part 3 of 103)
Organism: Saccharomyces cerevisiae S288C
8844 reactions and 1384 genes.

(continued) reverse coupling for R_r_4606 + 999.99 ∆rG' forward coupling for R_r_4619 + 999.99 ∆rG' reverse coupling for R_r_4619 + 999.99 ∆rG' forward coupling for R_r_4623 + 999.99 ∆rG' reverse coupling for R_r_4623 + 999.99 ∆rG' forward coupling for R_r_4624 + 999.99 ∆rG' reverse coupling for R_r_4624 + 999.99 ∆rG' forward coupling for R_r_4630 + 999.99 ∆rG' reverse coupling for R_r_4630 + 999.99 ∆rG' forward coupling for R_r_4649 + 999.99 ∆rG' forward coupling for R_r_4651 + 999.99 ∆rG' forward coupling for R_r_4652 + 999.99 ∆rG' forward coupling for R_r_4653 + 999.99 ∆rG' forward coupling for R_r_4654 + 999.99 ∆rG' forward coupling for R_r_4669 + 999.99 ∆rG' forward coupling for R_r_4670 + 999.99 ∆rG' forward coupling for R_r_4671 + 999.99 ∆rG' forward coupling for R_r_4672 + 999.99 ∆rG' forward coupling for R_r_4678 + 999.99 ∆rG' reverse coupling for R_r_4678 + 999.99 ∆rG' forward coupling for R_r_4679 + 999.99 ∆rG' reverse coupling for R_r_4679 + 999.99 ∆rG' forward coupling for R_r_4717 + 999.99 ∆rG' reverse coupling for R_r_4717 + 999.99 ∆rG' forward coupling for R_r_4719 + 999.99 ∆rG' reverse coupling for R_r_4719 + 999.99 ∆rG' forward coupling for R_r_4747 + 999.99 ∆rG' forward coupling for R_r_4748 + 999.99 ∆rG' forward coupling for R_r_4750 + 999.99 ∆rG' reverse coupling for R_r_4750 + 999.99 ∆rG' forward coupling for R_r_4751 + 999.99 ∆rG' forward coupling for R_r_4755 + 999.99 ∆rG' forward coupling for R_r_4756 + 999.99 ∆rG' forward coupling for R_r_4757 + 999.99 ∆rG' reverse coupling for R_r_4757 + 999.99 ∆rG' forward coupling for R_r_4758 + 999.99 ∆rG' reverse coupling for R_r_4758 + 999.99 ∆rG' forward coupling for R_r_4761 + 999.99 ∆rG' forward coupling for R_r_4762 + 999.99 ∆rG' reverse coupling for R_r_4762 + 999.99 ∆rG' forward coupling for R_r_4764 + 999.99 ∆rG' forward coupling for R_r_4765 + 999.99 ∆rG' forward coupling for R_r_4766 + 999.99 ∆rG' forward coupling for R_r_4767 + 999.99 ∆rG' forward coupling for R_r_4768 + 999.99 ∆rG' forward coupling for R_r_4769 + 999.99 ∆rG' forward coupling for R_tx_23camp_e2c + 999.99 ∆rG' reverse coupling for R_tx_23camp_e2c + 999.99 ∆rG' forward coupling for R_tx_23cgmp_e2c + 999.99 ∆rG' reverse coupling for R_tx_23cgmp_e2c + 999.99 ∆rG' forward coupling for R_tx_3amp_e2c + 999.99 ∆rG' reverse coupling for R_tx_3amp_e2c + 999.99 ∆rG' forward coupling for R_tx_44mzym_e2c + 999.99 ∆rG' reverse coupling for R_tx_44mzym_e2c + 999.99 ∆rG' forward coupling for R_tx_4hoxpacd_c2e + 999.99 ∆rG' reverse coupling for R_tx_4hoxpacd_c2e + 999.99 ∆rG' forward coupling for R_tx_5fthf_e2c + 999.99 ∆rG' reverse coupling for R_tx_5fthf_e2c + 999.99 ∆rG' forward coupling for R_tx_ac_c2er + 999.99 ∆rG' reverse coupling for R_tx_ac_c2er + 999.99 ∆rG' forward coupling for R_tx_ac_c2n + 999.99 ∆rG' reverse coupling for R_tx_ac_c2n + 999.99 ∆rG' forward coupling for R_tx_acac_e2c + 999.99 ∆rG' reverse coupling for R_tx_acac_e2c + 999.99 ∆rG' forward coupling for R_tx_adp_c2ce + 999.99 ∆rG' reverse coupling for R_tx_adp_c2ce + 999.99 ∆rG' forward coupling for R_tx_adp_c2er + 999.99 ∆rG' reverse coupling for R_tx_adp_c2er + 999.99 ∆rG' forward coupling for R_tx_adp_c2gm + 999.99 ∆rG' reverse coupling for R_tx_adp_c2gm + 999.99 ∆rG' forward coupling for R_tx_adp_c2n + 999.99 ∆rG' reverse coupling for R_tx_adp_c2n + 999.99 ∆rG' forward coupling for R_tx_adp_c2vm + 999.99 ∆rG' reverse coupling for R_tx_adp_c2vm + 999.99 ∆rG' forward coupling for R_tx_ahcys_c2erm + 999.99 ∆rG' reverse coupling for R_tx_ahcys_c2erm + 999.99 ∆rG' forward coupling for R_tx_akg_c2n + 999.99 ∆rG' reverse coupling for R_tx_akg_c2n + 999.99 ∆rG' forward coupling for R_tx_akg_e2c + 999.99 ∆rG' reverse coupling for R_tx_akg_e2c + 999.99 ∆rG' forward coupling for R_tx_amet_c2erm + 999.99 ∆rG' reverse coupling for R_tx_amet_c2erm + 999.99 ∆rG' forward coupling for R_tx_amp_c2erm + 999.99 ∆rG' reverse coupling for R_tx_amp_c2erm + 999.99 ∆rG' forward coupling for R_tx_amp_c2lp + 999.99 ∆rG' reverse coupling for R_tx_amp_c2lp + 999.99 ∆rG' forward coupling for R_tx_arachcoa_c2erm + 999.99 ∆rG' reverse coupling for R_tx_arachcoa_c2erm + 999.99 ∆rG' forward coupling for R_tx_arachcoa_ce2c + 999.99 ∆rG' reverse coupling for R_tx_arachcoa_ce2c + 999.99 ∆rG' forward coupling for R_tx_arg__L_v2c + 999.99 ∆rG' reverse coupling for R_tx_arg__L_v2c + 999.99 ∆rG' forward coupling for R_tx_atp_c2ce + 999.99 ∆rG' reverse coupling for R_tx_atp_c2ce + 999.99 ∆rG' forward coupling for R_tx_atp_c2er + 999.99 ∆rG' reverse coupling for R_tx_atp_c2er + 999.99 ∆rG' forward coupling for R_tx_atp_c2erm + 999.99 ∆rG' reverse coupling for R_tx_atp_c2erm + 999.99 ∆rG' forward coupling for R_tx_atp_c2gm + 999.99 ∆rG' reverse coupling for R_tx_atp_c2gm + 999.99 ∆rG' forward coupling for R_tx_atp_c2lp + 999.99 ∆rG' reverse coupling for R_tx_atp_c2lp + 999.99 ∆rG' forward coupling for R_tx_atp_c2vm + 999.99 ∆rG' reverse coupling for R_tx_atp_c2vm + 999.99 ∆rG' forward coupling for R_tx_btcoa_p2m + 999.99 ∆rG' reverse coupling for R_tx_btcoa_p2m + 999.99 ∆rG' forward coupling for R_tx_but_c2p + 999.99 ∆rG' reverse coupling for R_tx_but_c2p + 999.99 ∆rG' forward coupling for R_tx_cbp_e2c + 999.99 ∆rG' reverse coupling for R_tx_cbp_e2c + 999.99 ∆rG' forward coupling for R_tx_cdp_c2erm + 999.99 ∆rG' reverse coupling for R_tx_cdp_c2erm + 999.99 ∆rG' forward coupling for R_tx_cdpchol_c2erm + 999.99 ∆rG' reverse coupling for R_tx_cdpchol_c2erm + 999.99 ∆rG' forward coupling for R_tx_cdpea_c2erm + 999.99 ∆rG' reverse coupling for R_tx_cdpea_c2erm + 999.99 ∆rG' forward coupling for R_tx_chol_ce2c + 999.99 ∆rG' reverse coupling for R_tx_chol_ce2c + 999.99 ∆rG' forward coupling for R_tx_cit_e2c + 999.99 ∆rG' reverse coupling for R_tx_cit_e2c + 999.99 ∆rG' forward coupling for R_tx_cmp_c2erm + 999.99 ∆rG' reverse coupling for R_tx_cmp_c2erm + 999.99 ∆rG' forward coupling for R_tx_cmp_m2mm + 999.99 ∆rG' reverse coupling for R_tx_cmp_m2mm + 999.99 ∆rG' forward coupling for R_tx_co2_c2erm + 999.99 ∆rG' reverse coupling for R_tx_co2_c2erm + 999.99 ∆rG' forward coupling for R_tx_co2_c2gm + 999.99 ∆rG' reverse coupling for R_tx_co2_c2gm + 999.99 ∆rG' forward coupling for R_tx_co2_c2mm + 999.99 ∆rG' reverse coupling for R_tx_co2_c2mm + 999.99 ∆rG' forward coupling for R_tx_co2_c2vm + 999.99 ∆rG' reverse coupling for R_tx_co2_c2vm + 999.99 ∆rG' forward coupling for R_tx_coa_c2erm + 999.99 ∆rG' reverse coupling for R_tx_coa_c2erm + 999.99 ∆rG' forward coupling for R_tx_coa_mm2c + 999.99 ∆rG' reverse coupling for R_tx_coa_mm2c + 999.99 ∆rG' forward coupling for R_tx_ctp_c2erm + 999.99 ∆rG' reverse coupling for R_tx_ctp_c2erm + 999.99 ∆rG' forward coupling for R_tx_ctp_m2mm + 999.99 ∆rG' reverse coupling for R_tx_ctp_m2mm + 999.99 ∆rG' forward coupling for R_tx_dann_e2c + 999.99 ∆rG' reverse coupling for R_tx_dann_e2c + 999.99 ∆rG' forward coupling for R_tx_dccoa_p2m + 999.99 ∆rG' reverse coupling for R_tx_dccoa_p2m + 999.99 ∆rG' forward coupling for R_tx_ddcacoa_c2erm + 999.99 ∆rG' reverse coupling for R_tx_ddcacoa_c2erm + 999.99 ∆rG' forward coupling for R_tx_ddcacoa_c2lp + 999.99 ∆rG' reverse coupling for R_tx_ddcacoa_c2lp + 999.99 ∆rG' forward coupling for R_tx_dhap_c2erm + 999.99 ∆rG' reverse coupling for R_tx_dhap_c2erm + 999.99 ∆rG' forward coupling for R_tx_dhap_c2lp + 999.99 ∆rG' reverse coupling for R_tx_dhap_c2lp + 999.99 ∆rG' forward coupling for R_tx_epist_c2erm + 999.99 ∆rG' reverse coupling for R_tx_epist_c2erm + 999.99 ∆rG' forward coupling for R_tx_epist_erm2lp + 999.99 ∆rG' reverse coupling for R_tx_epist_erm2lp + 999.99 ∆rG' forward coupling for R_tx_ergst_c2erm + 999.99 ∆rG' reverse coupling for R_tx_ergst_c2erm + 999.99 ∆rG' forward coupling for R_tx_ergst_c2lp + 999.99 ∆rG' reverse coupling for R_tx_ergst_c2lp + 999.99 ∆rG' forward coupling for R_tx_ergst_ce2c + 999.99 ∆rG' reverse coupling for R_tx_ergst_ce2c + 999.99 ∆rG' forward coupling for R_tx_ergst_er2erm + 999.99 ∆rG' reverse coupling for R_tx_ergst_er2erm + 999.99 ∆rG' forward coupling for R_tx_ergtetrol_e2c + 999.99 ∆rG' reverse coupling for R_tx_ergtetrol_e2c + 999.99 ∆rG' forward coupling for R_tx_eth_c2e + 999.99 ∆rG' reverse coupling for R_tx_eth_c2e + 999.99 ∆rG' forward coupling for R_tx_eth_m2c + 999.99 ∆rG' reverse coupling for R_tx_eth_m2c + 999.99 ∆rG' forward coupling for R_tx_ethac_c2e + 999.99 ∆rG' forward coupling for R_tx_ethac_m2c + 999.99 ∆rG' forward coupling for R_tx_fecost_c2erm + 999.99 ∆rG' reverse coupling for R_tx_fecost_c2erm + 999.99 ∆rG' forward coupling for R_tx_fecost_ce2c + 999.99 ∆rG' reverse coupling for R_tx_fecost_ce2c + 999.99 ∆rG' forward coupling for R_tx_fecost_erm2lp + 999.99 ∆rG' reverse coupling for R_tx_fecost_erm2lp + 999.99 ∆rG' forward coupling for R_tx_frdp_c2lp + 999.99 ∆rG' reverse coupling for R_tx_frdp_c2lp + 999.99 ∆rG' forward coupling for R_tx_fru_c2v + 999.99 ∆rG' reverse coupling for R_tx_fru_c2v + 999.99 ∆rG' forward coupling for R_tx_g1p_e2c + 999.99 ∆rG' reverse coupling for R_tx_g1p_e2c + 999.99 ∆rG' forward coupling for R_tx_g3pc_ce2c + 999.99 ∆rG' reverse coupling for R_tx_g3pc_ce2c + 999.99 ∆rG' forward coupling for R_tx_g3pc_erm2c + 999.99 ∆rG' reverse coupling for R_tx_g3pc_erm2c + 999.99 ∆rG' forward coupling for R_tx_g3pi_ce2c + 999.99 ∆rG' reverse coupling for R_tx_g3pi_ce2c + 999.99 ∆rG' forward coupling for R_tx_g6p_e2c + 999.99 ∆rG' reverse coupling for R_tx_g6p_e2c + 999.99 ∆rG' forward coupling for R_tx_gal_c2v + 999.99 ∆rG' reverse coupling for R_tx_gal_c2v + 999.99 ∆rG' forward coupling for R_tx_gln__L_c2n + 999.99 ∆rG' reverse coupling for R_tx_gln__L_c2n + 999.99 ∆rG' forward coupling for R_tx_glu__L_c2n + 999.99 ∆rG' reverse coupling for R_tx_glu__L_c2n + 999.99 ∆rG' forward coupling for R_tx_glyc1p_e2c + 999.99 ∆rG' reverse coupling for R_tx_glyc1p_e2c + 999.99 ∆rG' forward coupling for R_tx_glyc3p_c2erm + 999.99 ∆rG' reverse coupling for R_tx_glyc3p_c2erm + 999.99 ∆rG' forward coupling for R_tx_glyc3p_c2lp + 999.99 ∆rG' reverse coupling for R_tx_glyc3p_c2lp + 999.99 ∆rG' forward coupling for R_tx_glyc3p_m2mm + 999.99 ∆rG' reverse coupling for R_tx_glyc3p_m2mm + 999.99 ∆rG' forward coupling for R_tx_glyc_lp2c + 999.99 ∆rG' reverse coupling for R_tx_glyc_lp2c + 999.99 ∆rG' forward coupling for R_tx_gthrd_c2er + 999.99 ∆rG' reverse coupling for R_tx_gthrd_c2er + 999.99 ∆rG' forward coupling for R_tx_gthrd_c2v + 999.99 ∆rG' reverse coupling for R_tx_gthrd_c2v + 999.99 ∆rG' forward coupling for R_tx_h2s_c2e + 999.99 ∆rG' forward coupling for R_tx_h2s_c2m + 999.99 ∆rG' reverse coupling for R_tx_h2s_c2m + 999.99 ∆rG' forward coupling for R_tx_h_c2ce + 999.99 ∆rG' reverse coupling for R_tx_h_c2ce + 999.99 ∆rG' forward coupling for R_tx_h_c2erm + 999.99 ∆rG' reverse coupling for R_tx_h_c2erm + 999.99 ∆rG' forward coupling for R_tx_h_c2gm + 999.99 ∆rG' reverse coupling for R_tx_h_c2gm + 999.99 ∆rG' forward coupling for R_tx_h_c2vm + 999.99 ∆rG' reverse coupling for R_tx_h_c2vm + 999.99 ∆rG' forward coupling for R_tx_h_m2mm + 999.99 ∆rG' reverse coupling for R_tx_h_m2mm + 999.99 ∆rG' forward coupling for R_tx_hdca_c2erm + 999.99 ∆rG' reverse coupling for R_tx_hdca_c2erm + 999.99 ∆rG' forward coupling for R_tx_hdca_c2lp + 999.99 ∆rG' reverse coupling for R_tx_hdca_c2lp + 999.99 ∆rG' forward coupling for R_tx_hdca_ce2c + 999.99 ∆rG' reverse coupling for R_tx_hdca_ce2c + 999.99 ∆rG' forward coupling for R_tx_hdca_mm2c + 999.99 ∆rG' reverse coupling for R_tx_hdca_mm2c + 999.99 ∆rG' forward coupling for R_tx_hexccoa_c2er + 999.99 ∆rG' reverse coupling for R_tx_hexccoa_c2er + 999.99 ∆rG' forward coupling for R_tx_hexccoa_c2erm + 999.99 ∆rG' reverse coupling for R_tx_hexccoa_c2erm + 999.99 ∆rG' forward coupling for R_tx_hexccoa_ce2c + 999.99 ∆rG' reverse coupling for R_tx_hexccoa_ce2c + 999.99 ∆rG' forward coupling for R_tx_hexccoa_lp2c + 999.99 ∆rG' reverse coupling for R_tx_hexccoa_lp2c + 999.99 ∆rG' forward coupling for R_tx_his__L_v2c + 999.99 ∆rG' reverse coupling for R_tx_his__L_v2c + 999.99 ∆rG' forward coupling for R_tx_hxcoa_p2m + 999.99 ∆rG' reverse coupling for R_tx_hxcoa_p2m + 999.99 ∆rG' forward coupling for R_tx_ile__L_v2c + 999.99 ∆rG' reverse coupling for R_tx_ile__L_v2c + 999.99 ∆rG' forward coupling for R_tx_inost_c2erm + 999.99 ∆rG' reverse coupling for R_tx_inost_c2erm + 999.99 ∆rG' forward coupling for R_tx_lanost_c2erm + 999.99 ∆rG' reverse coupling for R_tx_lanost_c2erm + 999.99 ∆rG' forward coupling for R_tx_lanost_erm2lp + 999.99 ∆rG' reverse coupling for R_tx_lanost_erm2lp + 999.99 ∆rG' forward coupling for R_tx_leu__L_v2c + 999.99 ∆rG' reverse coupling for R_tx_leu__L_v2c + 999.99 ∆rG' forward coupling for R_tx_lgnc_ce2erm + 999.99 ∆rG' reverse coupling for R_tx_lgnc_ce2erm + 999.99 ∆rG' forward coupling for R_tx_lgnc_erm2er + 999.99 ∆rG' reverse coupling for R_tx_lgnc_erm2er + 999.99 ∆rG' forward coupling for R_tx_lgnc_erm2lp + 999.99 ∆rG' reverse coupling for R_tx_lgnc_erm2lp + 999.99 ∆rG' forward coupling for R_tx_lys__L_v2c + 999.99 ∆rG' reverse coupling for R_tx_lys__L_v2c + 999.99 ∆rG' forward coupling for R_tx_malcoa_c2erm + 999.99 ∆rG' reverse coupling for R_tx_malcoa_c2erm + 999.99 ∆rG' forward coupling for R_tx_man6p_c2v + 999.99 ∆rG' reverse coupling for R_tx_man6p_c2v + 999.99 ∆rG' forward coupling for R_tx_man6p_e2c + 999.99 ∆rG' reverse coupling for R_tx_man6p_e2c + 999.99 ∆rG' forward coupling for R_tx_met__L_c2v + 999.99 ∆rG' reverse coupling for R_tx_met__L_c2v + 999.99 ∆rG' forward coupling for R_tx_mi1p__D_er2c + 999.99 ∆rG' reverse coupling for R_tx_mi1p__D_er2c + 999.99 ∆rG' forward coupling for R_tx_minohp_e2c + 999.99 ∆rG' reverse coupling for R_tx_minohp_e2c + 999.99 ∆rG' forward coupling for R_tx_nad_c2erm + 999.99 ∆rG' reverse coupling for R_tx_nad_c2erm + 999.99 ∆rG' forward coupling for R_tx_nadh_c2erm + 999.99 ∆rG' reverse coupling for R_tx_nadh_c2erm + 999.99 ∆rG' forward coupling for R_tx_nadp_c2erm + 999.99 ∆rG' reverse coupling for R_tx_nadp_c2erm + 999.99 ∆rG' forward coupling for R_tx_nadp_c2lp + 999.99 ∆rG' reverse coupling for R_tx_nadp_c2lp + 999.99 ∆rG' forward coupling for R_tx_nadph_c2erm + 999.99 ∆rG' reverse coupling for R_tx_nadph_c2erm + 999.99 ∆rG' forward coupling for R_tx_nadph_c2lp + 999.99 ∆rG' reverse coupling for R_tx_nadph_c2lp + 999.99 ∆rG' forward coupling for R_tx_nmn_c2p + 999.99 ∆rG' reverse coupling for R_tx_nmn_c2p + 999.99 ∆rG' forward coupling for R_tx_o2_c2erm + 999.99 ∆rG' reverse coupling for R_tx_o2_c2erm + 999.99 ∆rG' forward coupling for R_tx_occoa_p2m + 999.99 ∆rG' reverse coupling for R_tx_occoa_p2m + 999.99 ∆rG' forward coupling for R_tx_ocdca_c2erm + 999.99 ∆rG' reverse coupling for R_tx_ocdca_c2erm + 999.99 ∆rG' forward coupling for R_tx_ocdca_c2lp + 999.99 ∆rG' reverse coupling for R_tx_ocdca_c2lp + 999.99 ∆rG' forward coupling for R_tx_ocdca_c2p + 999.99 ∆rG' reverse coupling for R_tx_ocdca_c2p + 999.99 ∆rG' forward coupling for R_tx_ocdca_ce2c + 999.99 ∆rG' reverse coupling for R_tx_ocdca_ce2c + 999.99 ∆rG' forward coupling for R_tx_ocdca_mm2c + 999.99 ∆rG' reverse coupling for R_tx_ocdca_mm2c + 999.99 ∆rG' forward coupling for R_tx_ocdce9coa_c2erm + 999.99 ∆rG' reverse coupling for R_tx_ocdce9coa_c2erm + 999.99 ∆rG' forward coupling for R_tx_ocdce9coa_c2lp + 999.99 ∆rG' reverse coupling for R_tx_ocdce9coa_c2lp + 999.99 ∆rG' forward coupling for R_tx_ocdce9coa_c2mm + 999.99 ∆rG' reverse coupling for R_tx_ocdce9coa_c2mm + 999.99 ∆rG' forward coupling for R_tx_ocdcea_c2erm + 999.99 ∆rG' reverse coupling for R_tx_ocdcea_c2erm + 999.99 ∆rG' forward coupling for R_tx_ocdcea_c2lp + 999.99 ∆rG' reverse coupling for R_tx_ocdcea_c2lp + 999.99 ∆rG' forward coupling for R_tx_ocdcea_c2m + 999.99 ∆rG' reverse coupling for R_tx_ocdcea_c2m + 999.99 ∆rG' forward coupling for R_tx_ocdcea_c2p + 999.99 ∆rG' reverse coupling for R_tx_ocdcea_c2p + 999.99 ∆rG' forward coupling for R_tx_ocdcea_ce2c + 999.99 ∆rG' reverse coupling for R_tx_ocdcea_ce2c + 999.99 ∆rG' forward coupling for R_tx_pi_c2ce + 999.99 ∆rG' reverse coupling for R_tx_pi_c2ce + 999.99 ∆rG' forward coupling for R_tx_pi_c2erm + 999.99 ∆rG' reverse coupling for R_tx_pi_c2erm + 999.99 ∆rG' forward coupling for R_tx_pi_c2gm + 999.99 ∆rG' reverse coupling for R_tx_pi_c2gm + 999.99 ∆rG' forward coupling for R_tx_pi_c2vm + 999.99 ∆rG' reverse coupling for R_tx_pi_c2vm + 999.99 ∆rG' forward coupling for R_tx_pi_er2erm + 999.99 ∆rG' forward coupling for R_tx_pi_m2mm + 999.99 ∆rG' reverse coupling for R_tx_pi_m2mm + 999.99 ∆rG' forward coupling for R_tx_pmtcoa_c2erm + 999.99 ∆rG' reverse coupling for R_tx_pmtcoa_c2erm + 999.99 ∆rG' forward coupling for R_tx_pmtcoa_c2lp + 999.99 ∆rG' reverse coupling for R_tx_pmtcoa_c2lp + 999.99 ∆rG' forward coupling for R_tx_ppal_c2e + 999.99 ∆rG' reverse coupling for R_tx_ppal_c2e + 999.99 ∆rG' forward coupling for R_tx_ppcoa_p2m + 999.99 ∆rG' reverse coupling for R_tx_ppcoa_p2m + 999.99 ∆rG' forward coupling for R_tx_ppi_m2mm + 999.99 ∆rG' reverse coupling for R_tx_ppi_m2mm + 999.99 ∆rG' forward coupling for R_tx_ppoh_c2e + 999.99 ∆rG' reverse coupling for R_tx_ppoh_c2e + 999.99 ∆rG' forward coupling for R_tx_ppoh_m2c + 999.99 ∆rG' reverse coupling for R_tx_ppoh_m2c + 999.99 ∆rG' forward coupling for R_tx_s_4245_c2e + 999.99 ∆rG' reverse coupling for R_tx_s_4245_c2e + 999.99 ∆rG' forward coupling for R_tx_s_4245_m2c + 999.99 ∆rG' reverse coupling for R_tx_s_4245_m2c + 999.99 ∆rG' forward coupling for R_tx_s_4250_p2c + 999.99 ∆rG' reverse coupling for R_tx_s_4250_p2c + 999.99 ∆rG' forward coupling for R_tx_s_4288_c2e + 999.99 ∆rG' reverse coupling for R_tx_s_4288_c2e + 999.99 ∆rG' forward coupling for R_tx_ser__L_c2er + 999.99 ∆rG' reverse coupling for R_tx_ser__L_c2er + 999.99 ∆rG' forward coupling for R_tx_ser__L_c2erm + 999.99 ∆rG' reverse coupling for R_tx_ser__L_c2erm + 999.99 ∆rG' forward coupling for R_tx_stcoa_c2erm + 999.99 ∆rG' reverse coupling for R_tx_stcoa_c2erm + 999.99 ∆rG' forward coupling for R_tx_stcoa_c2lp + 999.99 ∆rG' reverse coupling for R_tx_stcoa_c2lp + 999.99 ∆rG' forward coupling for R_tx_tchola_e2c + 999.99 ∆rG' forward coupling for R_tx_tdcoa_c2erm + 999.99 ∆rG' reverse coupling for R_tx_tdcoa_c2erm + 999.99 ∆rG' forward coupling for R_tx_tdcoa_c2lp + 999.99 ∆rG' reverse coupling for R_tx_tdcoa_c2lp + 999.99 ∆rG' forward coupling for R_tx_tet_e2c + 999.99 ∆rG' reverse coupling for R_tx_tet_e2c + 999.99 ∆rG' forward coupling for R_tx_thr__L_c2v + 999.99 ∆rG' reverse coupling for R_tx_thr__L_c2v + 999.99 ∆rG' forward coupling for R_tx_tre_c2v + 999.99 ∆rG' reverse coupling for R_tx_tre_c2v + 999.99 ∆rG' forward coupling for R_tx_tsul_c2m + 999.99 ∆rG' reverse coupling for R_tx_tsul_c2m + 999.99 ∆rG' forward coupling for R_tx_ttccoa_c2er + 999.99 ∆rG' reverse coupling for R_tx_ttccoa_c2er + 999.99 ∆rG' forward coupling for R_tx_ttccoa_c2erm + 999.99 ∆rG' reverse coupling for R_tx_ttccoa_c2erm + 999.99 ∆rG' forward coupling for R_tx_ttccoa_ce2c + 999.99 ∆rG' reverse coupling for R_tx_ttccoa_ce2c + 999.99 ∆rG' forward coupling for R_tx_ttccoa_lp2c + 999.99 ∆rG' reverse coupling for R_tx_ttccoa_lp2c + 999.99 ∆rG' forward coupling for R_tx_tyr__L_c2p + 999.99 ∆rG' reverse coupling for R_tx_tyr__L_c2p + 999.99 ∆rG' forward coupling for R_tx_tyr__L_v2c + 999.99 ∆rG' reverse coupling for R_tx_tyr__L_v2c + 999.99 ∆rG' forward coupling for R_tx_udpg_c2er + 999.99 ∆rG' reverse coupling for R_tx_udpg_c2er + 999.99 ∆rG' forward coupling for R_tx_ump_c2er + 999.99 ∆rG' reverse coupling for R_tx_ump_c2er + 999.99 ∆rG' forward coupling for R_tx_ump_c2g + 999.99 ∆rG' reverse coupling for R_tx_ump_c2g + 999.99 ∆rG' forward coupling for R_tx_ump_e2c + 999.99 ∆rG' reverse coupling for R_tx_ump_e2c + 999.99 ∆rG' forward coupling for R_tx_zymst_c2erm + 999.99 ∆rG' reverse coupling for R_tx_zymst_c2erm + 999.99 ∆rG' forward coupling for R_tx_zymst_ce2c + 999.99 ∆rG' reverse coupling for R_tx_zymst_ce2c + 999.99 ∆rG' forward coupling for R_tx_zymst_e2ce + 999.99 ∆rG' reverse coupling for R_tx_zymst_e2ce + 999.99 ∆rG' forward coupling for R_tx_zymst_erm2lp + 999.99 ∆rG' reverse coupling for R_tx_zymst_erm2lp + 999.99 ∆rG' forward coupling for R_IPDPtlp + 999.99 ∆rG' reverse coupling for R_IPDPtlp + 999.99 ∆rG' forward coupling for R_UDPter + 999.99 ∆rG' reverse coupling for R_UDPter + 999.99 ∆rG' forward coupling for R_GLCter + 999.99 ∆rG' forward coupling for R_MANter + 999.99 ∆rG' forward coupling for R_GDPter + 999.99 ∆rG' forward coupling for R_LEUtm + 999.99 ∆rG' reverse coupling for R_LEUtm + 999.99 ∆rG' forward coupling for R_METt2m + 999.99 ∆rG' forward coupling for R_ASPtm + 999.99 ∆rG' reverse coupling for R_ASPtm → in the cytoplasm. RHS for TD C_GxC_ constraints, no gene assigned.
- ∆rG' for R_2PGLYCt6 ⇌ ∆rG' forward coupling for R_2PGLYCt6 in the cytoplasm. transformed Gibbs energy of reaction for 2PGLYCt6, no gene assigned.
- ∆rG' for R_2PGt6 ⇌ ∆rG' forward coupling for R_2PGt6 in the cytoplasm. transformed Gibbs energy of reaction for 2PGt6, no gene assigned.
- ∆rG' for R_3GMPt6 ⇌ ∆rG' forward coupling for R_3GMPt6 in the cytoplasm. transformed Gibbs energy of reaction for 3GMPt6, no gene assigned.
- ∆rG' for R_3UMPt6 ⇌ ∆rG' forward coupling for R_3UMPt6 in the cytoplasm. transformed Gibbs energy of reaction for 3UMPt6, no gene assigned.
- ∆rG' for R_4HBZFm ⇌ ∆rG' forward coupling for R_4HBZFm in the cytoplasm. transformed Gibbs energy of reaction for 4HBZFm, no gene assigned.
- ∆rG' for R_4HTHRS ⇌ ∆rG' forward coupling for R_4HTHRS in the cytoplasm. transformed Gibbs energy of reaction for 4HTHRS, no gene assigned.
- ∆rG' for R_5AOPt2 ⇌ ∆rG' forward coupling for R_5AOPt2 in the cytoplasm. transformed Gibbs energy of reaction for 5AOPt2, no gene assigned.
- ∆rG' for R_6PGCt6 ⇌ ∆rG' forward coupling for R_6PGCt6 in the cytoplasm. transformed Gibbs energy of reaction for 6PGCt6, no gene assigned.
- ∆rG' for R_8AONNt2 ⇌ ∆rG' forward coupling for R_8AONNt2 in the cytoplasm. transformed Gibbs energy of reaction for 8AONNt2, no gene assigned.
- ∆rG' for R_ACP1e ⇌ ∆rG' forward coupling for R_ACP1e in the cytoplasm. transformed Gibbs energy of reaction for ACP1e, no gene assigned.
- ∆rG' for R_ADEt2 ⇌ ∆rG' forward coupling for R_ADEt2 in the cytoplasm. transformed Gibbs energy of reaction for ADEt2, no gene assigned.
- ∆rG' for R_ADNt2 ⇌ ∆rG' forward coupling for R_ADNt2 in the cytoplasm. transformed Gibbs energy of reaction for ADNt2, no gene assigned.
- ∆rG' for R_ALAt2r ⇌ ∆rG' forward coupling for R_ALAt2r in the cytoplasm. transformed Gibbs energy of reaction for ALAt2r, no gene assigned.
- ∆rG' for R_ALLTNti ⇌ ∆rG' forward coupling for R_ALLTNti in the cytoplasm. transformed Gibbs energy of reaction for ALLTNti, no gene assigned.
- ∆rG' for R_ALLTTti ⇌ ∆rG' forward coupling for R_ALLTTti in the cytoplasm. transformed Gibbs energy of reaction for ALLTTti, no gene assigned.
- ∆rG' for R_AMETt2 ⇌ ∆rG' forward coupling for R_AMETt2 in the cytoplasm. transformed Gibbs energy of reaction for AMETt2, no gene assigned.
- ∆rG' for R_AMID ⇌ ∆rG' forward coupling for R_AMID in the cytoplasm. transformed Gibbs energy of reaction for AMID, no gene assigned.
- ∆rG' for R_AMPt6 ⇌ ∆rG' forward coupling for R_AMPt6 in the cytoplasm. transformed Gibbs energy of reaction for AMPt6, no gene assigned.
- ∆rG' for R_ARGPt6 ⇌ ∆rG' forward coupling for R_ARGPt6 in the cytoplasm. transformed Gibbs energy of reaction for ARGPt6, no gene assigned.
- ∆rG' for R_ARGt2r ⇌ ∆rG' forward coupling for R_ARGt2r in the cytoplasm. transformed Gibbs energy of reaction for ARGt2r, no gene assigned.
- ∆rG' for R_ASPt7 ⇌ ∆rG' forward coupling for R_ASPt7 in the cytoplasm. transformed Gibbs energy of reaction for ASPt7, no gene assigned.
- ∆rG' for R_BTNt2i ⇌ ∆rG' forward coupling for R_BTNt2i in the cytoplasm. transformed Gibbs energy of reaction for BTNt2i, no gene assigned.
- ∆rG' for R_CITRt2r ⇌ ∆rG' forward coupling for R_CITRt2r in the cytoplasm. transformed Gibbs energy of reaction for CITRt2r, no gene assigned.
- ∆rG' for R_CMPt6 ⇌ ∆rG' forward coupling for R_CMPt6 in the cytoplasm. transformed Gibbs energy of reaction for CMPt6, no gene assigned.
- ∆rG' for R_CSNt2 ⇌ ∆rG' forward coupling for R_CSNt2 in the cytoplasm. transformed Gibbs energy of reaction for CSNt2, no gene assigned.
- ∆rG' for R_CYSt2r ⇌ ∆rG' forward coupling for R_CYSt2r in the cytoplasm. transformed Gibbs energy of reaction for CYSt2r, no gene assigned.
- ∆rG' for R_CYTDt2 ⇌ ∆rG' forward coupling for R_CYTDt2 in the cytoplasm. transformed Gibbs energy of reaction for CYTDt2, no gene assigned.
- ∆rG' for R_DADNt4 ⇌ ∆rG' forward coupling for R_DADNt4 in the cytoplasm. transformed Gibbs energy of reaction for DADNt4, no gene assigned.
- ∆rG' for R_DCYTt ⇌ ∆rG' forward coupling for R_DCYTt in the cytoplasm. transformed Gibbs energy of reaction for DCYTt, no gene assigned.
- ∆rG' for R_DGSNt ⇌ ∆rG' forward coupling for R_DGSNt in the cytoplasm. transformed Gibbs energy of reaction for DGSNt, no gene assigned.
- ∆rG' for R_DHAD1m ⇌ ∆rG' forward coupling for R_DHAD1m in the cytoplasm. transformed Gibbs energy of reaction for DHAD1m, no gene assigned.
- ∆rG' for R_DHAD2m ⇌ ∆rG' forward coupling for R_DHAD2m in the cytoplasm. transformed Gibbs energy of reaction for DHAD2m, no gene assigned.
- ∆rG' for R_DHQTi ⇌ ∆rG' forward coupling for R_DHQTi in the cytoplasm. transformed Gibbs energy of reaction for DHQTi, no gene assigned.
- ∆rG' for R_DURIt ⇌ ∆rG' forward coupling for R_DURIt in the cytoplasm. transformed Gibbs energy of reaction for DURIt, no gene assigned.
- ∆rG' for R_D_LACt2 ⇌ ∆rG' forward coupling for R_D_LACt2 in the cytoplasm. transformed Gibbs energy of reaction for D_LACt2, no gene assigned.
- ∆rG' for R_FE2t ⇌ ∆rG' forward coupling for R_FE2t in the cytoplasm. transformed Gibbs energy of reaction for FE2t, no gene assigned.
- ∆rG' for R_GALt2 ⇌ ∆rG' forward coupling for R_GALt2 in the cytoplasm. transformed Gibbs energy of reaction for GALt2, no gene assigned.
- ∆rG' for R_GLNt2r ⇌ ∆rG' forward coupling for R_GLNt2r in the cytoplasm. transformed Gibbs energy of reaction for GLNt2r, no gene assigned.
- ∆rG' for R_GLUt2r ⇌ ∆rG' forward coupling for R_GLUt2r in the cytoplasm. transformed Gibbs energy of reaction for GLUt2r, no gene assigned.
- ∆rG' for R_GLUt7 ⇌ ∆rG' forward coupling for R_GLUt7 in the cytoplasm. transformed Gibbs energy of reaction for GLUt7, no gene assigned.
- ∆rG' for R_GLYOXm ⇌ ∆rG' forward coupling for R_GLYOXm in the cytoplasm. transformed Gibbs energy of reaction for GLYOXm, no gene assigned.
- ∆rG' for R_GMPt6 ⇌ ∆rG' forward coupling for R_GMPt6 in the cytoplasm. transformed Gibbs energy of reaction for GMPt6, no gene assigned.
- ∆rG' for R_GSNt ⇌ ∆rG' forward coupling for R_GSNt in the cytoplasm. transformed Gibbs energy of reaction for GSNt, no gene assigned.
- ∆rG' for R_GTHOXti ⇌ ∆rG' forward coupling for R_GTHOXti in the cytoplasm. transformed Gibbs energy of reaction for GTHOXti, no gene assigned.
- ∆rG' for R_GTHRDt2 ⇌ ∆rG' forward coupling for R_GTHRDt2 in the cytoplasm. transformed Gibbs energy of reaction for GTHRDt2, no gene assigned.
- ∆rG' for R_GUAt2r ⇌ ∆rG' forward coupling for R_GUAt2r in the cytoplasm. transformed Gibbs energy of reaction for GUAt2r, no gene assigned.
- ∆rG' for R_HISTP ⇌ ∆rG' forward coupling for R_HISTP in the cytoplasm. transformed Gibbs energy of reaction for HISTP, no gene assigned.
- ∆rG' for R_HISt2r ⇌ ∆rG' forward coupling for R_HISt2r in the cytoplasm. transformed Gibbs energy of reaction for HISt2r, no gene assigned.
- ∆rG' for R_Ht ⇌ ∆rG' forward coupling for R_Ht in the cytoplasm. transformed Gibbs energy of reaction for Ht, no gene assigned.
- ∆rG' for R_Htm ⇌ ∆rG' forward coupling for R_Htm in the cytoplasm. transformed Gibbs energy of reaction for Htm, no gene assigned.
- ∆rG' for R_IAMACt ⇌ ∆rG' forward coupling for R_IAMACt in the cytoplasm. transformed Gibbs energy of reaction for IAMACt, no gene assigned.
- ∆rG' for R_ILEt2r ⇌ ∆rG' forward coupling for R_ILEt2r in the cytoplasm. transformed Gibbs energy of reaction for ILEt2r, no gene assigned.
- ∆rG' for R_INSTt2 ⇌ ∆rG' forward coupling for R_INSTt2 in the cytoplasm. transformed Gibbs energy of reaction for INSTt2, no gene assigned.
- ∆rG' for R_INSt ⇌ ∆rG' forward coupling for R_INSt in the cytoplasm. transformed Gibbs energy of reaction for INSt, no gene assigned.
- ∆rG' for R_LCYSTintv ⇌ ∆rG' forward coupling for R_LCYSTintv in the cytoplasm. transformed Gibbs energy of reaction for LCYSTintv, no gene assigned.
- ∆rG' for R_LEUt2r ⇌ ∆rG' forward coupling for R_LEUt2r in the cytoplasm. transformed Gibbs energy of reaction for LEUt2r, no gene assigned.
- ∆rG' for R_LPAMt ⇌ ∆rG' forward coupling for R_LPAMt in the cytoplasm. transformed Gibbs energy of reaction for LPAMt, no gene assigned.
- ∆rG' for R_LYSt2r ⇌ ∆rG' forward coupling for R_LYSt2r in the cytoplasm. transformed Gibbs energy of reaction for LYSt2r, no gene assigned.
- ∆rG' for R_L_LACt2r ⇌ ∆rG' forward coupling for R_L_LACt2r in the cytoplasm. transformed Gibbs energy of reaction for L_LACt2r, no gene assigned.
- ∆rG' for R_MALTt2 ⇌ ∆rG' forward coupling for R_MALTt2 in the cytoplasm. transformed Gibbs energy of reaction for MALTt2, no gene assigned.
- ∆rG' for R_MAN1Pt6 ⇌ ∆rG' forward coupling for R_MAN1Pt6 in the cytoplasm. transformed Gibbs energy of reaction for MAN1Pt6, no gene assigned.
- ∆rG' for R_MANt2 ⇌ ∆rG' forward coupling for R_MANt2 in the cytoplasm. transformed Gibbs energy of reaction for MANt2, no gene assigned.
- ∆rG' for R_MEOHt2 ⇌ ∆rG' forward coupling for R_MEOHt2 in the cytoplasm. transformed Gibbs energy of reaction for MEOHt2, no gene assigned.
- ∆rG' for R_METt2r ⇌ ∆rG' forward coupling for R_METt2r in the cytoplasm. transformed Gibbs energy of reaction for METt2r, no gene assigned.
- ∆rG' for R_MMETt2 ⇌ ∆rG' forward coupling for R_MMETt2 in the cytoplasm. transformed Gibbs energy of reaction for MMETt2, no gene assigned.
- ∆rG' for R_NMNP ⇌ ∆rG' forward coupling for R_NMNP in the cytoplasm. transformed Gibbs energy of reaction for NMNP, no gene assigned.
- ∆rG' for R_PALAt2 ⇌ ∆rG' forward coupling for R_PALAt2 in the cytoplasm. transformed Gibbs energy of reaction for PALAt2, no gene assigned.
- ∆rG' for R_PDE2 ⇌ ∆rG' forward coupling for R_PDE2 in the cytoplasm. transformed Gibbs energy of reaction for PDE2, no gene assigned.
- ∆rG' for R_PDE3 ⇌ ∆rG' forward coupling for R_PDE3 in the cytoplasm. transformed Gibbs energy of reaction for PDE3, no gene assigned.
- ∆rG' for R_PDE5 ⇌ ∆rG' forward coupling for R_PDE5 in the cytoplasm. transformed Gibbs energy of reaction for PDE5, no gene assigned.
- ∆rG' for R_PEPt6 ⇌ ∆rG' forward coupling for R_PEPt6 in the cytoplasm. transformed Gibbs energy of reaction for PEPt6, no gene assigned.
- ∆rG' for R_PHEt2r ⇌ ∆rG' forward coupling for R_PHEt2r in the cytoplasm. transformed Gibbs energy of reaction for PHEt2r, no gene assigned.
- ∆rG' for R_PNTOt2 ⇌ ∆rG' forward coupling for R_PNTOt2 in the cytoplasm. transformed Gibbs energy of reaction for PNTOt2, no gene assigned.
- ∆rG' for R_PPI2t2 ⇌ ∆rG' forward coupling for R_PPI2t2 in the cytoplasm. transformed Gibbs energy of reaction for PPI2t2, no gene assigned.
- ∆rG' for R_PROt2r ⇌ ∆rG' forward coupling for R_PROt2r in the cytoplasm. transformed Gibbs energy of reaction for PROt2r, no gene assigned.
- ∆rG' for R_PSER_Lt6 ⇌ ∆rG' forward coupling for R_PSER_Lt6 in the cytoplasm. transformed Gibbs energy of reaction for PSER_Lt6, no gene assigned.
- ∆rG' for R_RIBt ⇌ ∆rG' forward coupling for R_RIBt in the cytoplasm. transformed Gibbs energy of reaction for RIBt, no gene assigned.
- ∆rG' for R_SERD_D ⇌ ∆rG' forward coupling for R_SERD_D in the cytoplasm. transformed Gibbs energy of reaction for SERD_D, no gene assigned.
- ∆rG' for R_SERt2r ⇌ ∆rG' forward coupling for R_SERt2r in the cytoplasm. transformed Gibbs energy of reaction for SERt2r, no gene assigned.
- ∆rG' for R_SPODM ⇌ ∆rG' forward coupling for R_SPODM in the cytoplasm. transformed Gibbs energy of reaction for SPODM, no gene assigned.
- ∆rG' for R_SPODMm ⇌ ∆rG' forward coupling for R_SPODMm in the cytoplasm. transformed Gibbs energy of reaction for SPODMm, no gene assigned.
- ∆rG' for R_SUCRe ⇌ ∆rG' forward coupling for R_SUCRe in the cytoplasm. transformed Gibbs energy of reaction for SUCRe, no gene assigned.
- ∆rG' for R_THMP ⇌ ∆rG' forward coupling for R_THMP in the cytoplasm. transformed Gibbs energy of reaction for THMP, no gene assigned.
- ∆rG' for R_THMPe ⇌ ∆rG' forward coupling for R_THMPe in the cytoplasm. transformed Gibbs energy of reaction for THMPe, no gene assigned.
- ∆rG' for R_THRt2r ⇌ ∆rG' forward coupling for R_THRt2r in the cytoplasm. transformed Gibbs energy of reaction for THRt2r, no gene assigned.
- ∆rG' for R_TRPt2r ⇌ ∆rG' forward coupling for R_TRPt2r in the cytoplasm. transformed Gibbs energy of reaction for TRPt2r, no gene assigned.
- ∆rG' for R_TYRt2r ⇌ ∆rG' forward coupling for R_TYRt2r in the cytoplasm. transformed Gibbs energy of reaction for TYRt2r, no gene assigned.
- ∆rG' for R_URAt2 ⇌ ∆rG' forward coupling for R_URAt2 in the cytoplasm. transformed Gibbs energy of reaction for URAt2, no gene assigned.
- ∆rG' for R_UREA2t2 ⇌ ∆rG' forward coupling for R_UREA2t2 in the cytoplasm. transformed Gibbs energy of reaction for UREA2t2, no gene assigned.
- ∆rG' for R_URIt2 ⇌ ∆rG' forward coupling for R_URIt2 in the cytoplasm. transformed Gibbs energy of reaction for URIt2, no gene assigned.
- ∆rG' for R_VALt2r ⇌ ∆rG' forward coupling for R_VALt2r in the cytoplasm. transformed Gibbs energy of reaction for VALt2r, no gene assigned.
- ∆rG' for R_XTSNtr ⇌ ∆rG' forward coupling for R_XTSNtr in the cytoplasm. transformed Gibbs energy of reaction for XTSNtr, no gene assigned.
- ∆rG' for R_r_1253 ⇌ ∆rG' forward coupling for R_r_1253 in the cytoplasm. transformed Gibbs energy of reaction for r_1253, no gene assigned.
- ∆rG' for R_r_4042 ⇌ ∆rG' forward coupling for R_r_4042 in the cytoplasm. transformed Gibbs energy of reaction for r_4042, no gene assigned.
- ∆rG' for R_r_4223 ⇌ ∆rG' forward coupling for R_r_4223 in the cytoplasm. transformed Gibbs energy of reaction for r_4223, no gene assigned.
- ∆rG' for R_r_4358 ⇌ ∆rG' forward coupling for R_r_4358 in the cytoplasm. transformed Gibbs energy of reaction for r_4358, no gene assigned.
- ∆rG' for R_r_4361 ⇌ ∆rG' forward coupling for R_r_4361 in the cytoplasm. transformed Gibbs energy of reaction for r_4361, no gene assigned.
- ∆rG' for R_r_4364 ⇌ ∆rG' forward coupling for R_r_4364 in the cytoplasm. transformed Gibbs energy of reaction for r_4364, no gene assigned.
- ∆rG' for R_r_4365 ⇌ ∆rG' forward coupling for R_r_4365 in the cytoplasm. transformed Gibbs energy of reaction for r_4365, no gene assigned.
- ∆rG' for R_r_4371 ⇌ ∆rG' forward coupling for R_r_4371 in the cytoplasm. transformed Gibbs energy of reaction for r_4371, no gene assigned.
- ∆rG' for R_r_4373 ⇌ ∆rG' forward coupling for R_r_4373 in the cytoplasm. transformed Gibbs energy of reaction for r_4373, no gene assigned.
- ∆rG' for R_r_4385 ⇌ ∆rG' forward coupling for R_r_4385 in the cytoplasm. transformed Gibbs energy of reaction for r_4385, no gene assigned.
- ∆rG' for R_r_4389 ⇌ ∆rG' forward coupling for R_r_4389 in the cytoplasm. transformed Gibbs energy of reaction for r_4389, no gene assigned.
- ∆rG' for R_r_4398 ⇌ ∆rG' forward coupling for R_r_4398 in the cytoplasm. transformed Gibbs energy of reaction for r_4398, no gene assigned.
- ∆rG' for R_r_4419 ⇌ ∆rG' forward coupling for R_r_4419 in the cytoplasm. transformed Gibbs energy of reaction for r_4419, no gene assigned.
- ∆rG' for R_r_4424 ⇌ ∆rG' forward coupling for R_r_4424 in the cytoplasm. transformed Gibbs energy of reaction for r_4424, no gene assigned.
- ∆rG' for R_r_4429 ⇌ ∆rG' forward coupling for R_r_4429 in the cytoplasm. transformed Gibbs energy of reaction for r_4429, no gene assigned.
- ∆rG' for R_r_4457 ⇌ ∆rG' forward coupling for R_r_4457 in the cytoplasm. transformed Gibbs energy of reaction for r_4457, no gene assigned.
- ∆rG' for R_r_4465 ⇌ ∆rG' forward coupling for R_r_4465 in the cytoplasm. transformed Gibbs energy of reaction for r_4465, no gene assigned.
- ∆rG' for R_r_4471 ⇌ ∆rG' forward coupling for R_r_4471 in the cytoplasm. transformed Gibbs energy of reaction for r_4471, no gene assigned.
- ∆rG' for R_r_4480 ⇌ ∆rG' forward coupling for R_r_4480 in the cytoplasm. transformed Gibbs energy of reaction for r_4480, no gene assigned.
- ∆rG' for R_r_4764 ⇌ ∆rG' forward coupling for R_r_4764 in the cytoplasm. transformed Gibbs energy of reaction for r_4764, no gene assigned.
- ∆rG' for R_r_4769 ⇌ ∆rG' forward coupling for R_r_4769 in the cytoplasm. transformed Gibbs energy of reaction for r_4769, no gene assigned.
- ∆rG' for R_tx_tchola_e2c ⇌ ∆rG' forward coupling for R_tx_tchola_e2c in the cytoplasm. transformed Gibbs energy of reaction for tx_tchola_e2c, no gene assigned.
- ∆rG' for R_GLCter ⇌ ∆rG' forward coupling for R_GLCter in the cytoplasm. transformed Gibbs energy of reaction for GLCter, no gene assigned.
- ∆rG' for R_MANter ⇌ ∆rG' forward coupling for R_MANter in the cytoplasm. transformed Gibbs energy of reaction for MANter, no gene assigned.
- ∆rG' for R_GDPter ⇌ ∆rG' forward coupling for R_GDPter in the cytoplasm. transformed Gibbs energy of reaction for GDPter, no gene assigned.
- 1000 flux forward coupling for R_23CAPPD → 1000 ∆rG' forward coupling for R_23CAPPD in the cytoplasm. forward use variable for 23CAPPD, no gene assigned.
- ∆rG' for R_23CAPPD ⇌ ∆rG' forward coupling for R_23CAPPD in the cytoplasm. transformed Gibbs energy of reaction for 23CAPPD, no gene assigned.
- 1000 flux reverse coupling for R_2DHPtm → 1000 ∆rG' reverse coupling for R_2DHPtm + simultaneous use for R_2DHPtm in the cytoplasm. reverse use variable for 2DHPtm, no gene assigned.
- ∆rG' for R_2DHPtm + ∆rG' reverse coupling for R_2DHPtm ⇌ ∆rG' forward coupling for R_2DHPtm in the cytoplasm. transformed Gibbs energy of reaction for 2DHPtm, no gene assigned.